Lipopolysaccharide biosynthesis in Escherichia coli KTE10
Subsystem of AGORA2 Escherichia coli KTE10, a genome-scale metabolic model of Escherichia coli KTE10, version 2.01. It holds 30 reactions and 30 genes.

1. 3-deoxy-D-manno-octulosonic-acid 8-phosphate synthease, reversible, EC 2.5.1.55
   D-Arabinose 5-phosphate + Water + Phosphoenolpyruvate ⇌ 3-Deoxy-D-manno-octulosonate 8-phosphate + hydrogenphosphate  (cytosol)
   Genes: WCM_RS07895
   MetaNetX MNXR3176

2. 3-deoxy-manno-octulosonate-8-phosphatase, EC 3.1.3.45
   Water + 3-Deoxy-D-manno-octulosonate 8-phosphate → 3-Deoxy-D-manno-2-octulosonate + hydrogenphosphate  (cytosol)
   Genes: WCM_RS20590
   MetaNetX MNXR3175

3. 3-deoxy-manno-octulosonate cytidylyltransferase, EC 2.7.7.38
   CTP + 3-Deoxy-D-manno-2-octulosonate → CMP-3-deoxy-D-manno-octulosonate + Diphosphate  (cytosol)
   Genes: (WP_000011610.1 or WCM_RS09355) or (WCM_RS13315 or WP_000922446.1 or WCM_RS07025)
   MetaNetX MNXR69298

4. 3-deoxy-D-manno-octulosonic acid transferase, EC 2.4.99.13
   CMP-3-deoxy-D-manno-octulosonate + KDO-lipid IV(A) ⇌ CMP + proton + KDO(2)-lipid IV(A)  (cytosol)
   MetaNetX MNXR3620

5. Endotoxin Synthesis (lauroyl transferase), EC 2.3.1.-
   Dodecanoyl-ACP (n-C12:0ACP) + KDO(2)-lipid IV(A) → acyl carrier protein + KDO(2)-lipid IV(A) with laurate  (cytosol)
   Genes: WCM_RS08690 or WCM_RS01615 or WCM_RS04630 or WCM_RS14675
   MetaNetX MNXR37169

6. Endotoxin Synthesis (myristoyl transferase), EC 2.3.1.-
   KDO(2)-lipid IV(A) with laurate + Myristoyl-ACP (n-C14:0ACP) → acyl carrier protein + KDO(2)-lipid (A)  (cytosol)
   MetaNetX MNXR26675

7. heptosyltransferase I (LPS core synthesis), EC 2.4.1.-
   ADP-L-glycero-D-manno-heptose + KDO(2)-lipid (A) → ADP + proton + heptosyl-kdo2-lipidA  (cytosol)
   Genes: WCM_RS18395
   MetaNetX MNXR2941

8. heptosyltransferase II (LPS core synthesis), EC 2.4.1.-
   ADP-L-glycero-D-manno-heptose + heptosyl-kdo2-lipidA → ADP + proton + heptosyl-heptosyl-kdo2-lipidA  (cytosol)
   Genes: WCM_RS18400
   MetaNetX MNXR2942

9. LPS heptose kinase I (LPS core synthesis), EC 2.7.1.166
   ATP + heptosyl-heptosyl-kdo2-lipidA → ADP + proton + phospho-heptosyl-heptosyl-kdo2-lipidA  (cytosol)
   Genes: WCM_RS18360
   MetaNetX MNXR69227

10. heptosyltransferase III (LPS core synthesis), EC 2.4.1.-
   ADP-L-glycero-D-manno-heptose + phospho-heptosyl-heptosyl-kdo2-lipidA → ADP + proton + heptosyl-phospho-heptosyl-heptosyl-kdo2-lipidA  (cytosol)
   Genes: WCM_RS18350
   MetaNetX MNXR83108

11. LPS heptose kinase II (LPS core synthesis), EC 2.7.1.167
   ATP + heptosyl-phospho-heptosyl-heptosyl-kdo2-lipidA → ADP + proton + phospho-heptosyl-phospho-heptosyl-heptosyl-kdo2-lipidA  (cytosol)
   Genes: WCM_RS18375
   MetaNetX MNXR69228

12. 3-deoxy-D-manno-octulosonic acid transferase III (LPS core biosynthesis), EC 2.4.99.12
   CMP-3-deoxy-D-manno-octulosonate + phospho-heptosyl-phospho-heptosyl-heptosyl-kdo2-lipidA → CMP + proton + kdo-phospho-heptosyl-phospho-heptosyl-heptosyl-kdo2-lipidA  (cytosol)
   MetaNetX MNXR69478

13. rhamnosyltransferase I (LPS core biosynthesis), EC 2.4.1.-
   dTDP-L-rhamnose + kdo-phospho-heptosyl-phospho-heptosyl-heptosyl-kdo2-lipidA → dTDP + proton + inner core oligosaccharide lipid A (E coli)  (cytosol)
   MetaNetX MNXR94267

14. glucosyltransferase I (LPS core synthesis), EC 2.4.1.-
   inner core oligosaccharide lipid A (E coli) + UDPglucose → glucosyl-inner core oligosaccharide lipid A + proton + UDP  (cytosol)
   Genes: WCM_RS18355
   MetaNetX MNXR94192

15. galactosyltransferase I (LPS core synthesis), EC 2.4.1.-
   glucosyl-inner core oligosaccharide lipid A + UDPglucose → galactosyl-glucosyl-inner core oligosaccharide lipid A + proton + UDP  (cytosol)
   MetaNetX MNXR69104

16. glucosyltransferase II (LPS core synthesis), EC 2.4.1.-
   galactosyl-glucosyl-inner core oligosaccharide lipid A + UDPglucose → glucosyl-galactosyl-glucosyl-inner core oligosaccharide lipid A + proton + UDP  (cytosol)
   MetaNetX MNXR69158

17. glucosyltransferase III (LPS core synthesis), EC 2.4.1.-
   glucosyl-galactosyl-glucosyl-inner core oligosaccharide lipid A + UDPglucose → glucosyl-glucosyl-galactosyl-glucosyl-inner core oligosaccharide lipid A + proton + UDP  (cytosol)
   Genes: WCM_RS18380
   MetaNetX MNXR69159

18. heptosyltransferase IV (LPS core synthesis), EC 2.4.1.56
   ADP-L-glycero-D-manno-heptose + glucosyl-glucosyl-galactosyl-glucosyl-inner core oligosaccharide lipid A → ADP + core oligosaccharide lipid A + proton  (cytosol)
   MetaNetX MNXR83109

19. 3-deoxy-D-manno-octulosonic acid transferase, EC 2.4.99.12
   CMP-3-deoxy-D-manno-octulosonate + 2,3,23-Tetrakis(beta-hydroxymyristoyl)-D-glucosaminyl-1,6-beta-D-glucosamine 1,4-bisphosphate → CMP + proton + KDO-lipid IV(A)  (cytosol)
   MetaNetX MNXR3619

20. sedoheptulose 7-phosphate isomerase (reversible), EC 5.3.1.-
   Sedoheptulose 7-phosphate ⇌ D-Glycero-D-manno-heptose 7-phosphate  (cytosol)
   MetaNetX MNXR19002

21. D-glycero-D-manno-heptose 7-phosphate kinase, EC 2.7.1.167, 2.7.7.70
   ATP + D-Glycero-D-manno-heptose 7-phosphate → ADP + D-Glycero-D-manno-heptose 1,7-bisphosphate + proton  (cytosol)
   MetaNetX MNXR58824

22. D-glycero-D-manno-heptose 1,7-bisphosphate phosphatase, EC 3.1.3.82, 3.1.3.83
   D-Glycero-D-manno-heptose 1,7-bisphosphate + Water → D-Glycero-D-manno-heptose 1-phosphate + hydrogenphosphate  (cytosol)
   Genes: WCM_RS13185
   MetaNetX MNXR2786

23. D-glycero-D-manno-hepose 1-phosphate adenyltransferase, EC 2.7.1.167, 2.7.7.70
   ATP + D-Glycero-D-manno-heptose 1-phosphate + proton → ADP-D-glycero-D-manno-heptose + Diphosphate  (cytosol)
   MetaNetX MNXR74523

24. ADP-D-glycero-D-manno-heptose epimerase, EC 5.1.3.20
   ADP-D-glycero-D-manno-heptose → ADP-L-glycero-D-manno-heptose  (cytosol)
   Genes: WCM_RS18405 or WP_001514891.1
   MetaNetX MNXR74422

25. dTDP-4-dehydrorhamnose reductase, reversible, EC 1.1.1.133
   dTDP-4-dehydro-6-deoxy-L-mannose(2-) + proton + Nicotinamide adenine dinucleotide phosphate - reduced ⇌ dTDP-L-rhamnose + Nicotinamide adenine dinucleotide phosphate  (cytosol)
   Genes: WCM_RS03645 or WCM_RS03645
   MetaNetX MNXR69950

26. UDP-3-O-acetylglucosamine deacetylase, EC 3.5.1.108
   Water + UDP-3-O-(3-hydroxytetradecanoyl)-N-acetylglucosamine → Acetate + UDP-3-O-(3-hydroxytetradecanoyl)-D-glucosamine  (cytosol)
   Genes: WCM_RS13695 or WP_000595482.1
   MetaNetX MNXR56025

27. UDP-3-O-(3-hydroxymyristoyl)glucosamine acyltransferase, EC 2.3.1.191
   (R)-3-Hydroxytetradecanoyl-[acyl-carrier protein] + UDP-3-O-(3-hydroxytetradecanoyl)-D-glucosamine → acyl carrier protein + proton + UDP-2,3-bis(3-hydroxytetradecanoyl)glucosamine  (cytosol)
   Genes: WCM_RS13295
   MetaNetX MNXR38093

28. Lipid A disaccaride synthase, EC 2.4.1.182
   2,3-Bis(3-hydroxytetradecanoyl)-beta-D-glucosaminyl 1-phosphate + UDP-2,3-bis(3-hydroxytetradecanoyl)glucosamine → proton + Lipid A Disaccharide + UDP  (cytosol)
   Genes: WP_000139654.1 or WCM_RS13280
   MetaNetX MNXR55674

29. Tetraacyldisaccharide 4kinase, EC 2.7.1.130
   ATP + Lipid A Disaccharide → ADP + proton + 2,3,23-Tetrakis(beta-hydroxymyristoyl)-D-glucosaminyl-1,6-beta-D-glucosamine 1,4-bisphosphate  (cytosol)
   Genes: WP_001515138.1 or WCM_RS09370
   MetaNetX MNXR5010

30. UDP-sugar hydrolase, EC 3.6.1.45
   Water + UDP-2,3-bis(3-hydroxytetradecanoyl)glucosamine → 2 proton + 2,3-Bis(3-hydroxytetradecanoyl)-beta-D-glucosaminyl 1-phosphate + UMP  (cytosol)
   Genes: WCM_RS11730
   MetaNetX MNXR5314